Pathway: Protein processing in endoplasmic reticulum - Actinoplanes sp. L3-i22
KEGG pathway actl04141
Organism: Actinoplanes sp. L3-i22 (Prokaryotes > Bacteria > Actinomycetota > Actinoplanes)
Derived from the reference map by orthology, which does not show that the pathway is active here.
Only part of this genome's gene assignments is listed here.
Class: Genetic Information Processing > Folding, sorting and degradation

## Genes
* L3i22_000230: molecular chaperone HtpG [K04079]
* htpG (L3i22_028630): chaperone protein HtpG [K04079]
